ABA precursors in an organism or community that the file does not name
Subsystem of Model Exported from COBRA Toolbox (emilpaulitz/PCM), a genome-scale metabolic model of an organism or community that the file does not name. It holds 10 reactions and 3 genes.

1. violaxanthin-neoxanthin isomerase (epoxide-opening), EC 5.3.99.9
   Violaxanthin + 0.44695 prot_standard => neoxanthin  (chloroplast)
   Rhea 10128, 10129; KEGG R06948; MetaNetX MNXR145778

2. violaxanthin-neoxanthin isomerase (epoxide-opening) (reversible), EC 5.3.99.9
   neoxanthin + 0.44695 prot_standard => Violaxanthin  (chloroplast)
   Rhea 10128, 10129; KEGG R06948; MetaNetX MNXR145778

3. rxn04758, EC 1.14.15.24
   neoxanthin + 10.2201 prot_G01090 => 9'-cis-Neoxanthin  (chloroplast)
   Genes: ATIshikawa_4G33200
   KEGG R06949; MetaNetX MNXR110672

4. R06949 (reversible), EC 1.14.15.24
   9'-cis-Neoxanthin + 10.2201 prot_G01090 => neoxanthin  (chloroplast)
   Genes: ATIshikawa_4G33200
   KEGG R06949; MetaNetX MNXR110672

5. rxn04758, EC 1.14.15.24
   neoxanthin + 0.457422 prot_G01337 => 9'-cis-Neoxanthin  (chloroplast)
   Genes: ATIshikawa_5G51230
   KEGG R06949; MetaNetX MNXR110672

6. R06949 (reversible), EC 1.14.15.24
   9'-cis-Neoxanthin + 0.457422 prot_G01337 => neoxanthin  (chloroplast)
   Genes: ATIshikawa_5G51230
   KEGG R06949; MetaNetX MNXR110672

7. 9'-cis-Neoxanthin:9-cis-epoxycarotenoid dioxygenase, EC 1.13.11.51
   O2, oxygen + 9'-cis-Neoxanthin + 0.676341 prot_G00870 => Xanthoxin + C25-Allenic-apo-aldehyde  (chloroplast)
   Genes: ATIshikawa_3G23520
   Rhea 19677, 19678; KEGG R06952; MetaNetX MNXR110675

8. 9'-cis-Neoxanthin:9-cis-epoxycarotenoid dioxygenase (reversible), EC 1.13.11.51
   Xanthoxin + C25-Allenic-apo-aldehyde + 0.449279 prot_G00870 => O2, oxygen + 9'-cis-Neoxanthin  (chloroplast)
   Genes: ATIshikawa_3G23520
   Rhea 19677, 19678; KEGG R06952; MetaNetX MNXR110675

9. Xanthoxin transporter, precursor for ABA production
   Xanthoxin [chloroplast] => Xanthoxin [cytosol]
   Note: 10.1073/pnas.2502160122

Boundary reactions, chloroplast, leaves the system: C25-Allenic-apo-aldehyde.